SRR9220356.asm1 (Gibbons-Lab/2021_microbiome_course_data): Citric Acid Cycle
Organism: an organism or community that the file does not name
19 reactions and 44 genes.
The model file names no subsystems; reactions are grouped by the subsystem or pathway that their identifiers have in BiGG, VMH, KEGG or MetaCyc, so a group may be only a fragment of its pathway.

reaction | equation | compartment | EC | gene rule | PMID
AKGDb: Oxoglutarate dehydrogenase (dihydrolipoamide S-succinyltransferase) | CoA + S Succinyldihydrolipoamide → Dihydrolipoamide + Succinyl-CoA | cytosol | 2.3.1.61 | k141_98_195 | -
SUCOAS: Succinyl-CoA synthetase (ADP-forming) | ATP + CoA + Succinate ⇌ ADP + Phosphate + Succinyl-CoA | cytosol | 6.2.1.5 | k141_98_197 or (k141_51_86 and k141_98_196) or (k141_98_196 and k141_98_197) | -
FRD | FADH2 + Fumarate → FAD + Succinate | cytosol | 1.3.5.1 | (k141_98_192 and k141_98_193) or (k141_89_96 and k141_89_97 and k141_89_99) | -
FRD3: Fumarate reductase | 2-Demethylmenaquinol 8 + Fumarate → 2-Demethylmenaquinone 8 + Succinate | cytosol | 1.3.99.1 | k141_98_192 or (k141_98_192 and k141_98_193) or (k141_89_96 and k141_89_97 and k141_89_98 and k141_89_99) or (k141_98_190 and k141_98_191 and k141_98_192 and k141_98_193) | -
FUM: Fumarase | Fumarate + H2O ⇌ L-Malate | cytosol | 4.2.1.2 | k141_100_73 or k141_100_74 or k141_51_6 or k141_95_72 or k141_95_73 or (k141_100_73 and k141_51_6) | -
MDH: Malate dehydrogenase | L-Malate + NAD+ ⇌ H+ + NADH + Oxaloacetate | cytosol | 1.1.1.299, 1.1.1.37 | k141_100_227 or k141_48_37 | -
CS: Citrate synthase | Acetyl-CoA + H2O + Oxaloacetate → Citrate + CoA + H+ | cytosol | 2.3.3.1, 2.3.3.16, 2.3.3.3 | k141_115_155 or k141_55_109 or k141_98_188 | -
ACONT: Aconitate hydratase | Citrate ⇌ Isocitrate | cytosol | 4.2.1.3 | k141_111_158 or k141_111_159 or k141_111_204 or k141_98_925 | -
ACONTb: Aconitase (half-reaction B, Isocitrate hydro-lyase) | Cis-Aconitate + H2O ⇌ Isocitrate | cytosol | 4.2.1.3 | k141_111_158 or k141_111_204 or k141_98_234 or k141_98_925 | -
ICDHyr: Isocitrate dehydrogenase (NADP) | Isocitrate + NADP+ ⇌ 2-Oxoglutarate + CO2 + NADPH | cytosol | 1.1.1.42 | k141_98_633 | -
AKGDH: 2-Oxogluterate dehydrogenase | 2-Oxoglutarate + CoA + NAD+ → CO2 + NADH + Succinyl-CoA | cytosol | 1.2.1.52, 1.2.4.2, 1.8.1.4, 2.3.1.61 | (k141_111_202 and k141_59_8) or (k141_98_194 and k141_98_195) or (k141_111_202 and k141_51_89 and k141_98_194) or (k141_111_202 and k141_98_194 and k141_98_195) or (k141_115_185 and k141_98_194 and k141_98_195) or (k141_51_88 and k141_98_194 and k141_98_195) | -
KGD2: MNXR84838 | 2-Oxoglutarate + CoA + 2 Oxidized ferredoxin → CO2 + 2 Reduced ferredoxin + H+ + Succinyl-CoA | cytosol | - | k141_98_194 | -
OXGDC: 2 oxoglutarate decarboxylase | 2-Oxoglutarate + H+ → CO2 + Succinic semialdehyde | cytosol | 4.1.1.71 | k141_55_89 or k141_87_10 or k141_98_194 | -
ACONTa: Aconitase (half-reaction A, Citrate hydro-lyase) | Citrate ⇌ Cis-Aconitate + H2O | cytosol | 4.2.1.3 | k141_111_158 or k141_111_204 or k141_98_234 or k141_98_925 | -
CITL: Citrate lyase | Citrate → Acetate + Oxaloacetate | cytosol | 4.1.3.6 | (k141_98_91 and k141_98_92) or (k141_98_91 and k141_98_92 and k141_98_93) or (k141_98_90 and k141_98_91 and k141_98_92 and k141_98_93) | -
MDH2: Malate dehydrogenase (ubiquinone 8 as acceptor) | L-Malate + Ubiquinone-8 → Oxaloacetate + Ubiquinol-8 | cytosol | - | k141_68_23 | -
MDH3: Malate dehydrogenase (menaquinone 8 as acceptor) | L-Malate + Menaquinone 8 → Menaquinol 8 + Oxaloacetate | cytosol | - | k141_68_23 | -
FRD2: Fumarate reductase | Fumarate + Menaquinol 8 → Menaquinone 8 + Succinate | cytosol | - | k141_98_192 or (k141_98_192 and k141_98_193) or (k141_89_96 and k141_89_97 and k141_89_98 and k141_89_99) or (k141_98_190 and k141_98_191 and k141_98_192 and k141_98_193) | -
SUCD1: Succinate dehydrogenase | FADH2 + Fumarate → FAD + Succinate | cytosol | 1.3.5.1 | k141_48_179 or k141_89_47 or k141_95_112 or (k141_98_192 and k141_98_193) or (k141_89_96 and k141_89_97 and k141_89_99) or (k141_98_190 and k141_98_191 and k141_98_192 and k141_98_193) | -